Glycerophospholipid metabolism in Clostridium tertium (metagenomic species pangenome msp_1046)
Subsystem of Gut microbiome atlas model msp_1046, a genome-scale metabolic model of Clostridium tertium (metagenomic species pangenome msp_1046). It holds 10 reactions.
The model file names no subsystems; reactions are grouped by the subsystem or pathway that their identifiers have in BiGG, VMH, KEGG or MetaCyc, so a group may be only a fragment of its pathway.

- H2O + Glycerophosphocholine → Glycerol-3-phosphate + Choline in the cytosol. sn-Glycero-3-phosphocholine glycerophosphohydrolase (EC 3.1.4.2, 3.1.4.46), no gene assigned.
- FAD + Glycerol-3-phosphate ⇌ Glycerone-phosphate + FADH2 in the cytosol. sn-Glycerol-3-phosphate:(acceptor) 2-oxidoreductase (EC 1.1.99.5), no gene assigned.
- NADH + H+ + Glycerone-phosphate → NAD + Glycerol-3-phosphate in the cytosol. sn-Glycerol-3-phosphate:NAD+ 2-oxidoreductase (EC 1.1.1.8, 1.1.1.94, 1.1.1.261), no gene assigned.
- H2O + Glycerophosphoethanolamine → Glycerol-3-phosphate + Aminoethanol in the cytosol. sn-Glycero-3-phosphoethanolamine glycerophosphohydrolase (EC 3.1.4.2, 3.1.4.46), no gene assigned.
- H2O + Lecithin → Phosphocholine + 1,2-Diacyl-sn-glycerol in the cytosol. Phosphatidylcholine cholinephosphohydrolase (EC 3.1.4.3), no gene assigned.
- CTP + 1,2-diacyl-sn-glycerol 3-phosphate ⇌ PPi + CDP-diacylglycerol in the cytosol. CTP:phosphatidate cytidyltransferase (EC 2.7.7.41), no gene assigned.
- H2O + Phosphatidylglycerol → Glycerol-3-phosphate + 1,2-Diacyl-sn-glycerol in the cytosol. Phosphatidylglycerol cholinephosphohydrolase (EC 3.1.4.3), no gene assigned.
- H+ + ps_BS → CO2 + Phosphatidylethanolamine in the cytosol. Phsophatidyl-L-serine carboxy-lyase (EC 4.1.1.65), no gene assigned.
- H2O + H+ + Phosphatidylethanolamine → Phosphoethanolamine + 1,2-Diacyl-sn-glycerol in the cytosol. Phosphatidylethanolamine cholinephosphohydrolase (EC 3.1.4.3), no gene assigned.
- 2 Phosphatidylglycerol ⇌ Glycerol + Cardiolipin in the cytosol. cardiolipin synthase (EC 2.7.8.-), no gene assigned.